1496.2358.PATRIC.KEGGprot.bhi (csbl/cdifficile_diet_interactions): Pentose phosphate pathway
Organism: an organism or community that the file does not name
16 reactions and 32 genes.
The model file names no subsystems; reactions are grouped by the subsystem or pathway that their identifiers have in BiGG, VMH, KEGG or MetaCyc, so a group may be only a fragment of its pathway.
Gene identifiers with a prefix, such as cdf:CD630_30840, appear to be sequence matches in KEGG and can belong to other species.

1. ATP:(R)-glycerate 2-phosphotransferase, EC 2.7.1.-, 2.7.1.165, 2.7.1.31
   Glycerate + ATP <=> 2-Phospho-D-glycerate + ADP + H+  (cytosol)
   Genes: cdf:CD630_30840 or caer:CSV91_07250

2. Phosphogluconate Dehydrogenase (Decarboxylating), EC 1.1.1.351, 1.1.1.44
   6-Phospho-D-gluconate + NADP <=> NADPH + CO2 + D-Ribulose5-phosphate  (cytosol)
   Genes: mkr:MKOR_00050

3. Erythrose-4-Phosphate Epimerase, EC 5.1.3.1
   D-Ribulose5-phosphate <=> D-Xylulose5-phosphate  (cytosol)
   Genes: cdf:CD630_23190 or cdf:CD630_25750 or ciu:G4D55_19145

4. Transketolase, EC 2.2.1.1
   alpha-D-Ribose 5-phosphate + D-Xylulose5-phosphate <=> Sedoheptulose7-phosphate + Glyceraldehyde3-phosphate  (cytosol)
   Genes: rfa:A3L23_04943 or cdf:CD630_34600 or cdf:CD630_23210 or cdf:CD630_34590 or cdf:CD630_23220 or apv:Apar_0129

5. 2-Dehydro-3-Deoxy-D-Gluconate-6-Phosphate D-Glyceraldehyde-3-Phosphate-Lyase, EC 4.1.2.-, 4.1.2.14
   2-Keto-3-deoxy-6-phosphogluconate <=> Pyruvate + Glyceraldehyde3-phosphate  (cytosol)
   Genes: cdf:CD630_36260 or str:Sterm_0677

6. 2-Deoxy-D-Ribose-5-Phosphate Acetaldehyde-Lyase (D-Glyceraldehyde-3-Phosphate-Forming), EC 4.1.2.4
   deoxyribose-5-phosphate <=> Acetaldehyde + Glyceraldehyde3-phosphate  (cytosol)
   Genes: cdf:CD630_15020

7. D-Fructose 6-phosphate:D-glyceraldehyde-3-phosphate glycolaldehyde transferase, EC 2.2.1.1
   D-Xylulose5-phosphate + D-Erythrose4-phosphate <=> Glyceraldehyde3-phosphate + 6-O-phosphonato-beta-D-fructofuranose  (cytosol)
   Genes: rfa:A3L23_04943 or cdf:CD630_34600 or cdf:CD630_23210 or cdf:CD630_34590 or cdf:CD630_23220 or apv:Apar_0129

8. Transaldolase, EC 2.2.1.2
   Glyceraldehyde3-phosphate + Sedoheptulose7-phosphate <=> D-fructose-6-phosphate + D-Erythrose4-phosphate  (cytosol)
   Genes: pbq:C3V37_00130 or jeh:EJN90_09355 or cdf:CD630_23290

9. D-Arabino-Hex-3-Ulose-6-Phosphate Isomerase, EC 5.3.1.27
   D-arabino-6-Phospho-hex-3-ulose <=> 6-O-phosphonato-beta-D-fructofuranose  (cytosol)
   Genes: mfv:Mfer_1158 or ast:Asulf_00165

10. 5-phosphoribose isomerase, EC 5.3.1.6
   ribose-5-phosphate <=> D-Ribulose5-phosphate  (cytosol)
   Genes: cdf:CD630_23200 or cdf:CD630_34800 or hor:Hore_17930

11. Phosphoglucomutase, EC 5.4.2.2, 5.4.2.7
   Ribose 1-phosphate <=> alpha-D-Ribose 5-phosphate  (cytosol)
   Genes: salx:SALLE_v1c03860 or cdf:CD630_27800 or cdf:CD630_15770 or cdc:CD196_1083

12. Ribokinase, EC 2.7.1.15
   D-Ribose + ATP <=> ADP + H+ + ribose-5-phosphate  (cytosol)
   Genes: cdf:CD630_02990 or pvl:AOB99_08105 or mbj:KQ51_01759

13. 5-phosphoribose pyrophosphorylase, EC 2.7.6.1
   ATP + ribose-5-phosphate <=> AMP + H+ + PRPP  (cytosol)
   Genes: cdf:CD630_35140

14. ATP:2-dehydro-3-deoxy-D-gluconate 6-phosphotransferase, EC 2.7.1.45
   ATP + 2-keto-3-deoxygluconate <=> 2-Dehydro-3-deoxy-D-galactonate 6-phosphate + ADP + H+  (cytosol)
   Genes: cdc:CD196_3453

15. 2-Deoxy-D-ribose 1-phosphate 1,5-phosphomutase, EC 5.4.2.7
   deoxyribose-1-phosphate <=> deoxyribose-5-phosphate  (cytosol)
   Genes: cdc:CD196_1083

16. Deoxyribokinase, EC 2.7.1.15
   ADP + H+ + deoxyribose-5-phosphate <=> Thyminose + ATP  (cytosol)
   Genes: cdf:CD630_02990 or pvl:AOB99_08105 or mbj:KQ51_01759

Genes: cdf:CD630_30840, caer:CSV91_07250, mkr:MKOR_00050, cdf:CD630_36260, str:Sterm_0677, cdf:CD630_15020, rfa:A3L23_04943, cdf:CD630_34600, cdf:CD630_23210, cdf:CD630_34590, cdf:CD630_23220, apv:Apar_0129, cdf:CD630_23190, cdf:CD630_25750, ciu:G4D55_19145, mfv:Mfer_1158, ast:Asulf_00165, salx:SALLE_v1c03860, cdf:CD630_27800, cdf:CD630_15770, cdc:CD196_1083, cdf:CD630_35140, cdf:CD630_02990, pvl:AOB99_08105, mbj:KQ51_01759, pbq:C3V37_00130, jeh:EJN90_09355, cdf:CD630_23290, cdf:CD630_23200, cdf:CD630_34800, hor:Hore_17930, cdc:CD196_3453